Pantothenate and CoA biosynthesis in an organism or community that the file does not name
Subsystem of Model Exported from COBRA Toolbox (emilpaulitz/PCM), a genome-scale metabolic model of an organism or community that the file does not name. It holds 7 reactions and 6 genes.

- alpha-Ketoglutarate, 2-Oxoglutarate + L-Valine ⇌ Glutamate + 3-Methyl-2-oxobutanoate in the chloroplast. L-Valine:2-oxoglutarate aminotransferase (EC 2.6.1.42), encoded by ATN13_3G45390.
- (R)-2,3-dihydroxy-3-methylbutanoate ⇌ H2O, water + 3-Methyl-2-oxobutanoate in the chloroplast. (R)-2,3-Dihydroxy-3-methylbutanoate hydro-lyase (EC 4.2.1.9), encoded by ATN13_3G33200.
- H2O, water + NAD+ + 3-Aminopropanal → NADH + H+, proton + beta-Alanine in the chloroplast. 3-aminopropanal:NAD+ oxidoreductase (EC 1.2.1.19, 1.2.1.3, 1.2.1.5), encoded by At1g74920 or At4g34240. Imported from aragem model, gpr from Uniprot
- NADP+ + (R)-2,3-dihydroxy-3-methylbutanoate ⇌ NADPH + H+, proton + 2-Acetolactate in the chloroplast. (R)-2,3-dihydroxy-3-methylbutanoate:NADP+ oxidoreductase (isomerizing) (EC 1.1.1.86), encoded by ATN13_3G53950.
- NADP+ + 5,6-Dihydrouracil ⇌ NADPH + H+, proton + Uracil in the chloroplast. 5,6-Dihydrouracil:NADP+ oxidoreductase (EC 1.3.1.2), encoded by At3g17810.
- H2O, water + H+, proton + 3-Ureidopropionate → CO2, carbon dioxide + Ammonia + beta-Alanine in the chloroplast. 3-ureidopropanoate amidohydrolase (EC 3.5.1.6), no gene assigned. Evidence and GPR from Uniprot or BRENDA
- H2O, water + 5,6-Dihydrouracil ⇌ 3-Ureidopropionate in the chloroplast. 5,6-dihydrouracil amidohydrolase (EC 3.5.2.2), no gene assigned. Evidence and GPR from Uniprot or BRENDA

Genes: ATN13_3G45390, ATN13_3G53950, ATN13_3G33200, At1g74920, At4g34240, At3g17810